Bacillus_SEED_model (Waschina/gapseqEval): Valine, leucine and isoleucine degradation
Organism: an organism or community that the file does not name
20 reactions and 14 genes.
The model file names no subsystems; reactions are grouped by the subsystem or pathway that their identifiers have in BiGG, VMH, KEGG or MetaCyc, so a group may be only a fragment of its pathway.

reaction | equation | compartment | EC | gene rule | PMID
rxn01925_c0: 2 methylpropanoyl CoA enzyme N6 dihydrolipoyllysine S 2 methylpropanoyltransferase | Dihydrolipoamide + Isobutyryl-CoA ⇌ CoA + S-(2-Methylpropionyl)-dihydrolipoamide | cytosol_0 | 2.3.1.168 | 6666666.524380.peg.2588 | -
rxn07431_c0: rxn07431 | Lipoamide + 2-Methyl-1-hydroxypropyl-TPP ⇌ TPP + S-(2-Methylpropionyl)-dihydrolipoamide | cytosol_0 | 1.2.4.4 | 6666666.524380.peg.2590 and 6666666.524380.peg.2589 | -
rxn07434_c0: rxn07434 | TPP + H+ + 3MOP → CO2 + 2-Methyl-1-hydroxybutyl-TPP | cytosol_0 | 1.2.4.4 | 6666666.524380.peg.2590 and 6666666.524380.peg.2589 | -
rxn07435_c0: rxn07435 | Lipoamide + 2-Methyl-1-hydroxybutyl-TPP ⇌ TPP + S-(2-Methylbutanoyl)-dihydrolipoamide-E | cytosol_0 | 1.2.4.4 | 6666666.524380.peg.2590 and 6666666.524380.peg.2589 | -
rxn07433_c0: rxn07433 | Lipoamide + 3-Methyl-1-hydroxybutyl-TPP ⇌ TPP + S-(3-Methylbutanoyl)-dihydrolipoamide-E | cytosol_0 | 1.2.4.4 | 6666666.524380.peg.2589 and 6666666.524380.peg.2590 | -
rxn07430_c0: rxn07430 | TPP + H+ + 3-Methyl-2-oxobutanoate → CO2 + 2-Methyl-1-hydroxypropyl-TPP | cytosol_0 | 1.2.4.4 | 6666666.524380.peg.2590 and 6666666.524380.peg.2589 | -
rxn07432_c0: rxn07432 | TPP + H+ + 4MOP ⇌ CO2 + 3-Methyl-1-hydroxybutyl-TPP | cytosol_0 | 1.2.4.4 | 6666666.524380.peg.2589 and 6666666.524380.peg.2590 | -
rxn06586_c0: 3 methylbutanoyl CoA enzyme N6 dihydrolipoyllysine S 3 methylbutanoyltransferase | Dihydrolipoamide + Isovaleryl-CoA ⇌ CoA + S-(3-Methylbutanoyl)-dihydrolipoamide-E | cytosol_0 | 2.3.1.168 | 6666666.524380.peg.2588 | -
rxn06335_c0: S 2 methylbutanoyl CoA enzyme N6 dihydrolipoyllysine S 2 methylbutanoyltransferase | Dihydrolipoamide + 2-Methylbutyryl-CoA ⇌ CoA + S-(2-Methylbutanoyl)-dihydrolipoamide-E | cytosol_0 | 2.3.1.168 | 6666666.524380.peg.2588 | -
rxn01504_c0: S 3 Hydroxy 3 methylglutaryl CoA hydro lyase trans 3 methylglutaconyl CoA forming | HMG-CoA ⇌ H2O + 3-Methylglutaconyl-CoA | cytosol_0 | 4.2.1.18 | 6666666.524380.peg.1965 or 6666666.524380.peg.1965 | -
rxn02889_c0: 3-Methylcrotonoyl-CoA:carbon-dioxide ligase (ADP-forming) | ATP + H2CO3 + Dimethylacryloyl-CoA ⇌ ADP + Phosphate + H+ + 3-Methylglutaconyl-CoA | cytosol_0 | 6.4.1.4 | 6666666.524380.peg.1964 and 6666666.524380.peg.1968 | -
rxn01575_c0: L-Isoleucine:2-oxoglutarate aminotransferase | 2-Oxoglutarate + L-Isoleucine ⇌ L-Glutamate + 3MOP | cytosol_0 | 2.6.1.42 | 6666666.524380.peg.4134 or 6666666.524380.peg.242 | -
rxn00903_c0: L-Valine:2-oxoglutarate aminotransferase | 2-Oxoglutarate + L-Valine ⇌ L-Glutamate + 3-Methyl-2-oxobutanoate | cytosol_0 | 2.6.1.42, 2.6.1.6 | 6666666.524380.peg.242 or 6666666.524380.peg.4134 | -
rxn00806_c0: L-Leucine:2-oxoglutarate aminotransferase | 2-Oxoglutarate + L-Leucine ⇌ L-Glutamate + 4MOP | cytosol_0 | 2.6.1.42, 2.6.1.6, 2.6.1.67 | 6666666.524380.peg.242 or 6666666.524380.peg.4134 | -
rxn02949_c0: (S)-3-Hydroxyisobutyryl-CoA hydro-lyase | H2O + Methacrylyl-CoA ⇌ (S)-3-Hydroxyisobutyryl-CoA | cytosol_0 | 4.2.1.17 | 6666666.524380.peg.3068 | -
rxn02934_c0: (2S,3S)-3-Hydroxy-2-methylbutanoyl-CoA hydro-liase | 2-methyl-3-hydroxy-butyryl-CoA ⇌ H2O + Tiglyl-CoA | cytosol_0 | 4.2.1.17 | 6666666.524380.peg.3068 | -
rxn01996_c0: Methylmalonyl CoA epimerase | L-methylmalonyl-CoA ⇌ D-methylmalonyl-CoA | cytosol_0 | 5.1.99.1 | 6666666.524380.peg.2577 | -
rxn02866_c0: 3-Methylbutanoyl-CoA:(acceptor) 2,3-oxidoreductase | FADH2 + Dimethylacryloyl-CoA → FAD + H+ + Isovaleryl-CoA | cytosol_0 | 1.3.8.4, 1.3.99.10, 1.3.99.3 | 6666666.524380.peg.1970 | -
rxn00807_c0: (2S)-alpha-Leucine 2,3-aminomutase | L-Leucine ⇌ L-beta-Leucine | cytosol_0 | 5.4.3.7 | 6666666.524380.peg.3429 or 6666666.524380.peg.3307 | -
rxn00676_c0: acetyl CoA propanoyl CoA 2 C acetyltransferase | Acetyl-CoA + Propionyl-CoA ⇌ CoA + 2-Methylacetoacetyl-CoA | cytosol_0 | 2.3.1.16, 2.3.1.9 | 6666666.524380.peg.1100 | -